2702.177 (emmamglass/bacterialvaginosis_interactions): Peptidoglycan biosynthesis
Organism: Gardnerella vaginalis
8 reactions and 6 genes.
The model file names no subsystems; reactions are grouped by the subsystem or pathway that their identifiers have in BiGG, VMH, KEGG or MetaCyc, so a group may be only a fragment of its pathway.
The model names genes by KEGG entries, such as gva:HMPREF0424_1105. These are probably homologs, not this organism's own genes.

1. Udp-N-Acetylmuramoyl-L-Alanyl-D-Glutamyl-L-Lysine:Alanyl-D-Alanine Ligase (Adp-Forming), EC 6.3.2.10
   UDP-N-acetylmuramoyl-L-alanyl-D-glutamyl-L-lysine + ATP + Ala-Ala ⇌ UDP-N-acetylmuramoyl-L-alanyl-D-glutamyl-L-lysyl-D-alanyl-D-alanine + ADP + Phosphate + H+  (cytosol)
   Genes: gva:HMPREF0424_1105 or slac:SKTS_14590

2. Undecaprenyl-diphosphate phosphohydrolase, EC 3.6.1.27
   Bactoprenyl diphosphate + H2O → Phosphate + 2 H+ + Undecaprenylphosphate  (cytosol)
   Genes: csq:CSCA_3470

3. Udpmurac(Oyl-L-Ala-D-Gamma-Glu-L-Lys-D-Ala-D-Ala):Undecaprenyl-Phosphate Phospho-N-Acetylmuramoyl-Pentapeptide-Transferase, EC 2.7.8.13
   UDPMurAc(oyl-L-Ala-D-gamma-Glu-L-Lys-D-Ala-D-Ala) + Undecaprenylphosphate ⇌ MurAc(oyl-L-Ala-D-gamma-Glu-L-Lys-D-Ala-D-Ala)-diphospho- undecaprenol + UMP  (cytosol)
   Genes: gva:HMPREF0424_1104

4. Udp-N-Acetylmuramoyl-L-Alanyl-Gamma-D-Glutamyl-Meso-2,6-Diaminopimeloyl-D-Alanyl-D-Alanine:Undecaprenyl-Phosphate Phospho-N-Acetylmuramoyl-Pentapeptide-Transferase, EC 2.7.8.13
   Undecaprenylphosphate + UDP-N-acetylmuramoyl-L-alanyl-D-glutamyl-6-carboxy-L-lysyl-D-alanyl- D-alanine ⇌ UMP + Undecaprenyl-diphospho-N-acetylmuramoyl-L-alanyl-D-glutamyl-meso-2-6-diaminopimeloyl-D-alanyl-D-alanine  (cytosol)
   Genes: gva:HMPREF0424_1104

5. Udp-N-Acetyl-D-Glucosamine:Undecaprenyl-Diphospho-N-Acetylmuramoyl-L-Alanyl-Gamma-D-Glutamyl-Meso-2,6-Diaminopimeloyl-D-Alanyl-D-Alanine 4-Beta-N-Acetylglucosaminlytransferase, EC 2.4.1.227
   Undecaprenyl-diphospho-N-acetylmuramoyl-L-alanyl-D-glutamyl-meso-2-6-diaminopimeloyl-D-alanyl-D-alanine + UDP-N-acetylglucosamine ⇌ Undecaprenyl-diphospho-N-acetylmuramoyl--N-acetylglucosamine-L-ala-D-glu-meso-2-6-diaminopimeloyl-D-ala-D-ala + UDP  (cytosol)
   Genes: gva:HMPREF0424_1101 or lxy:O159_16300

6. Udp-N-Acetyl-D-Glucosamine:N-Acetyl-Alpha-D-Muramyl(Oyl-L-Ala-Gamma-D-Glu-L-Lys-D-Ala-D-Ala)-Diphosphoundecaprenol 4-Beta-N-Acetylglucosaminlytransferase, EC 2.4.1.227
   MurAc(oyl-L-Ala-D-gamma-Glu-L-Lys-D-Ala-D-Ala)-diphospho- undecaprenol + UDP-N-acetylglucosamine ⇌ Undecaprenyl-diphospho-N-acetylmuramoyl-(N-acetylglucosamine)-L-alanyl-gamma-D-glutamyl-L-lysyl-D-alanyl-D-alanine + UDP  (cytosol)
   Genes: gva:HMPREF0424_1101 or lxy:O159_16300

7. UDP-N-acetylmuramoyl-L-alanyl-D-glutamate:L-lysine ligase, EC 6.3.2.7
   ATP + L-Lysine + UDP-N-acetylmuramoyl-L-alanyl-D-glutamate → UDP-N-acetylmuramoyl-L-alanyl-gamma-D-glutamyl-L-lysine + ADP + Phosphate + H+  (cytosol)

8. UDP-N-acetylmuramoyl-L-alanyl-D-glutamyl-L-lysine:alanyl-D-alanine, EC 6.3.2.10
   ATP + Ala-Ala + UDP-N-acetylmuramoyl-L-alanyl-gamma-D-glutamyl-L-lysine → UDPMurAc(oyl-L-Ala-D-gamma-Glu-L-Lys-D-Ala-D-Ala) + ADP + Phosphate + H+  (cytosol)